# Biosynthesis of cofactors - Molothrus aeneus (bronzed cowbird)
KEGG pathway maen01240
Organism: Molothrus aeneus (bronzed cowbird) (Eukaryotes > Animals > Birds > Passeriformes)
The steps and any description are KEGG's general ones. This genome's genes are matched to them by orthology.
Only part of this genome's gene assignments is listed here.
Class: Pathway map

Heme biosynthesis, animals and fungi, glycine => heme (module M00868, complete in this genome):
Step 1: Glycine => 5-Aminolevulinate. Succinyl-CoA + Glycine <=> 5-Aminolevulinate + CoA + CO2 (R00830, EC 2.3.1.37). Catalysed by 5-aminolevulinate synthase: ALAS1 (136561600).
Step 2: 5-Aminolevulinate => Porphobilinogen. 2 5-Aminolevulinate <=> Porphobilinogen + 2 H2O (R00036, EC 4.2.1.24). Catalysed by porphobilinogen synthase: ALAD (136564647).
Step 3: Porphobilinogen => Hydroxymethylbilane. 4 Porphobilinogen + H2O <=> Hydroxymethylbilane + 4 Ammonia (R00084, EC 2.5.1.61). Catalysed by hydroxymethylbilane synthase: HMBS (136565748).
Step 4: Hydroxymethylbilane => Uroporphyrinogen III. Hydroxymethylbilane <=> Uroporphyrinogen III + H2O (R03165, EC 4.2.1.75). Catalysed by uroporphyrinogen-III synthase: UROS (136559652).
Step 5: Uroporphyrinogen III => Coproporphyrinogen III. Uroporphyrinogen III <=> Coproporphyrinogen III + 4 CO2 (R03197, EC 4.1.1.37). Catalysed by uroporphyrinogen decarboxylase: UROD (136560218).
Step 6: Coproporphyrinogen III => Protoporphyrinogen IX. Coproporphyrinogen III + Oxygen <=> Protoporphyrinogen IX + 2 CO2 + 2 H2O (R03220, EC 1.3.3.3). Catalysed by coproporphyrinogen III oxidase: CPOX (136571574).
Step 7: Protoporphyrinogen IX => Protoporphyrin. Reaction R03222.
Step 8: Protoporphyrin => Heme. Reaction R00310.

Adenine ribonucleotide biosynthesis, IMP => ADP,ATP (module M00049, complete in this genome):
Step 1: IMP => N6-(1,2-Dicarboxyethyl)-AMP. GTP + IMP + L-Aspartate <=> GDP + Orthophosphate + N6-(1,2-Dicarboxyethyl)-AMP (R01135, EC 6.3.4.4). Catalysed by adenylosuccinate synthase: ADSS2 (136554556), ADSS1 (136557969).
Step 2: N6-(1,2-Dicarboxyethyl)-AMP => AMP. N6-(1,2-Dicarboxyethyl)-AMP <=> Fumarate + AMP (R01083, EC 4.3.2.2). Catalysed by adenylosuccinate lyase: ADSL (136557061).
Step 3: AMP => ADP. ATP + AMP <=> 2 ADP (R00127, EC 2.7.4.3). Catalysed by adenylate kinase: AK6 (136568853). Alternatively: Nucleoside triphosphate + AMP <=> NDP + ADP (R00333, EC 2.7.4.10). Catalysed by nucleoside-triphosphate--adenylate kinase: AK3 (136569276).
Step 4: ADP => ATP. Reaction R00331.

Glutathione biosynthesis, glutamate => glutathione (module M00118, complete in this genome):
Step 1: L-Glutamate => gamma-L-Glutamyl-L-cysteine. ATP + L-Glutamate + L-Cysteine <=> ADP + Orthophosphate + gamma-L-Glutamyl-L-cysteine (R00894, EC 6.3.2.2). Catalysed by glutamate---cysteine ligase catalytic subunit: GCLC (136554927); glutamate---cysteine ligase regulatory subunit: GCLM (136560126).
Step 2: gamma-L-Glutamyl-L-cysteine => Glutathione. ATP + gamma-L-Glutamyl-L-cysteine + Glycine <=> ADP + Orthophosphate + Glutathione (R00497, EC 6.3.2.3). Catalysed by glutathione synthase: GSS (136563967).

Ascorbate biosynthesis, animals, glucose-1P => ascorbate (module M00129, partly present):
Step 1: D-Glucose 1-phosphate => UDP-glucose. Reaction R00289.
Step 2: UDP-glucose => UDP-glucuronate. UDP-glucose + H2O + 2 NAD+ <=> UDP-glucuronate + 2 NADH + 2 H+ (R00286, EC 1.1.1.22). Catalysed by UDPglucose 6-dehydrogenase: UGDH (136555644).
Step 3: UDP-glucuronate => beta-D-Glucuronoside. UDP-glucuronate + ROH <=> UDP + beta-D-Glucuronoside (R01383, EC 2.4.1.17). Catalysed by glucuronosyltransferase: 136555437.
Step 4: beta-D-Glucuronoside => D-Glucuronate. H2O + beta-D-Glucuronoside <=> D-Glucuronate + Alcohol (R01478, EC 3.2.1.31). Catalysed by beta-glucuronidase: GUSB (136565266).
Step 5: D-Glucuronate => L-Gulonate. L-Gulonate + NADP+ <=> D-Glucuronate + NADPH + H+ (R01481, EC 1.1.1.2). Catalysed by alcohol dehydrogenase (NADP+): AKR1A1 (136560082).
Step 6: L-Gulonate => L-Gulono-1,4-lactone. Reaction R02933.
Step 7: L-Gulono-1,4-lactone => Ascorbate. Reaction R03184 then R00647 or R10053.

Pyrimidine ribonucleotide biosynthesis, UMP => UDP/UTP,CDP/CTP (module M00052, partly present):
Step 1: UMP <=> UDP. ATP + UMP <=> ADP + UDP (R00158, EC 2.7.4.14). Catalysed by UMP-CMP kinase: CMPK1 (136560247).
Step 2: UDP <=> UTP. Reaction R00156.
Step 3: UTP => CTP. ATP + UTP + Ammonia <=> ADP + Orthophosphate + CTP (R00571, EC 6.3.4.2). Catalysed by CTP synthase: CTPS1 (136566039), CTPS2 (136571284). Alternatively: ATP + UTP + L-Glutamine + H2O <=> ADP + Orthophosphate + CTP + L-Glutamate (R00573, EC 6.3.4.2). Catalysed by CTP synthase: CTPS1, CTPS2.
Step 4: CTP <=> CDP. Reaction R00570.

Molybdenum cofactor biosynthesis, GTP => molybdenum cofactor (module M00880, partly present):
Step 1: GTP => (8S)-3',8-Cyclo-7,8-dihydroguanosine 5'-triphosphate. Reaction R09394.
Step 2: (8S)-3',8-Cyclo-7,8-dihydroguanosine 5'-triphosphate => Precursor Z. Reaction R11372.
Step 3: Precursor Z => Molybdopterin. Precursor Z + 2 Thiocarboxy-[sulfur-carrier protein] <=> Molybdopterin + 2 Sulfur-carrier protein (R09395, EC 2.8.1.12). Catalysed by molybdopterin synthase catalytic subunit: 136569312.
Step 4: Molybdopterin => Adenylated molybdopterin. ATP + Molybdopterin <=> Diphosphate + Adenylated molybdopterin (R09726, EC 2.7.7.75). Catalysed by gephyrin: GPHN (136557513).
Step 5: Adenylated molybdopterin => Molybdoenzyme molybdenum cofactor. Adenylated molybdopterin + Molybdate <=> Molybdoenzyme molybdenum cofactor + AMP + H2O (R09735, EC 2.10.1.1). Catalysed by gephyrin: GPHN.

Further reactions:
  L-Glutamate => L-Glutamyl-tRNA(Glu). tRNA(Glu) + L-Glutamate + ATP <=> L-Glutamyl-tRNA(Glu) + Diphosphate + AMP (R05578, EC 6.1.1.17). Catalysed by glutamyl-tRNA synthetase: EARS2 (136563442); bifunctional glutamyl/prolyl-tRNA synthetase: EPRS1 (136568472).
  Malonyl-[acp] methyl ester => 3-Ketoglutaryl-[acp] methyl ester. Malonyl-[acp] methyl ester + Malonyl-[acyl-carrier protein] <=> 3-Ketoglutaryl-[acp] methyl ester + CO2 + Acyl-carrier protein (R10115, EC 2.3.1.179). Catalysed by 3-oxoacyl-[acyl-carrier-protein] synthase II: OXSM (136570500).
  Glutaryl-[acp] methyl ester => 3-Ketopimeloyl-[acp] methyl ester. Glutaryl-[acp] methyl ester + Malonyl-[acyl-carrier protein] <=> 3-Ketopimeloyl-[acp] methyl ester + CO2 + Acyl-carrier protein (R10119, EC 2.3.1.179). Catalysed by 3-oxoacyl-[acyl-carrier-protein] synthase II: OXSM.
  Riboflavin => FMN. ATP + Riboflavin <=> ADP + FMN (R00549, EC 2.7.1.26). Catalysed by riboflavin kinase: RFK (136569164).
  FMN => FAD. ATP + FMN <=> Diphosphate + FAD (R00161, EC 2.7.7.2). Catalysed by FAD synthetase: FLAD1 (136568186).
  4-Hydroxybenzoate + all-trans-Polyprenyl diphosphate => 4-Hydroxy-3-polyprenylbenzoate. all-trans-Polyprenyl diphosphate + 4-Hydroxybenzoate <=> 4-Hydroxy-3-polyprenylbenzoate + Diphosphate (R05000, EC 2.5.1.39). Catalysed by 4-hydroxybenzoate polyprenyltransferase: COQ2 (136555912).
  Cob(II)yrinate a,c diamide => Adenosyl cobyrinate a,c diamide. 2 ATP + 2 Cob(II)yrinate a,c diamide + [Reduced NADPH---hemoprotein reductase] <=> 2 Triphosphate + 2 Adenosyl cobyrinate a,c diamide + [Oxidized NADPH---hemoprotein reductase] (R12184, EC 2.5.1.17). Catalysed by cob(I)alamin adenosyltransferase: MMAB (136564210).
  Nicotinate D-ribonucleotide => Deamino-NAD+. ATP + Nicotinate D-ribonucleotide <=> Diphosphate + Deamino-NAD+ (R03005, EC 2.7.7.1, 2.7.7.18). Catalysed by nicotinamide mononucleotide adenylyltransferase: NMNAT2 (136559927), NMNAT3 (136560723), NMNAT1 (136565523).
  Deamino-NAD+ => NAD+. ATP + Deamino-NAD+ + L-Glutamine + H2O <=> AMP + Diphosphate + NAD+ + L-Glutamate (R00257, EC 6.3.5.1). Catalysed by NAD+ synthase (glutamine-hydrolysing): NADSYN1 (136557795).
  3-Methoxy-4-hydroxy-5-polyprenylbenzoate => 2-Polyprenyl-6-methoxyphenol. 3-Methoxy-4-hydroxy-5-polyprenylbenzoate <=> 2-Polyprenyl-6-methoxyphenol + CO2 (R08772, EC 4.1.1.130). Catalysed by 4-hydroxy-3-methoxy-5-polyprenylbenzoate decarboxylase: COQ4 (136564695).
  2-Polyprenyl-3-methyl-6-methoxy-1,4-benzoquinone => 2-Polyprenyl-3-methyl-5-hydroxy-6-methoxy-1,4-benzoquinone. 2-Polyprenyl-3-methyl-6-methoxy-1,4-benzoquinone + NADH + Oxygen <=> 2-Polyprenyl-3-methyl-5-hydroxy-6-methoxy-1,4-benzoquinone + NAD+ + H2O (R13408, EC 1.14.13.253). Catalysed by 3-demethoxyubiquinone 3-hydroxylase (NADH): COQ7 (136563466).
  D-Mannose 6-phosphate <=> D-Mannose 1-phosphate (R01818, EC 5.4.2.8). Catalysed by phosphomannomutase: PMM1 (136556653), PMM2 (136563331).
  Dihydrofolate <=> Tetrahydrofolate. Tetrahydrofolate + NAD+ <=> Dihydrofolate + NADH + H+ (R00936, EC 1.5.1.3). Catalysed by dihydrofolate reductase: DHFR (136568904).
  Dihydrofolate <=> Tetrahydrofolate. Tetrahydrofolate + NADP+ <=> Dihydrofolate + NADPH + H+ (R00939, EC 1.5.1.3). Catalysed by dihydrofolate reductase: DHFR.
  2-Oxo-3-hydroxy-4-phosphobutanoate <=> O-Phospho-4-hydroxy-L-threonine. O-Phospho-4-hydroxy-L-threonine + 2-Oxoglutarate <=> 2-Oxo-3-hydroxy-4-phosphobutanoate + L-Glutamate (R05085, EC 2.6.1.52). Catalysed by phosphoserine aminotransferase: PSAT1 (136568933).
  (R)-4'-Phosphopantothenoyl-L-cysteine => Pantetheine 4'-phosphate. (R)-4'-Phosphopantothenoyl-L-cysteine <=> Pantetheine 4'-phosphate + CO2 (R03269, EC 4.1.1.36). Catalysed by phosphopantothenoylcysteine decarboxylase: PPCDC (136562189).
  Thiamin monophosphate => Thiamine. Thiamin monophosphate + H2O <=> Thiamine + Orthophosphate (R02135, EC 3.1.3.1). Catalysed by alkaline phosphatase: 136560855.
  Thiamine => Thiamin diphosphate. ATP + Thiamine <=> AMP + Thiamin diphosphate (R00619, EC 2.7.6.2). Catalysed by thiamine pyrophosphokinase: TPK1 (136560945).
  L-Glutamine => Carbamoyl phosphate. 2 ATP + L-Glutamine + HCO3- + H2O <=> 2 ADP + Orthophosphate + L-Glutamate + Carbamoyl phosphate (R00575, EC 6.3.5.5). Catalysed by carbamoyl-phosphate synthase / aspartate carbamoyltransferase / dihydroorotase: CAD (136555120).
  Carbamoyl phosphate => N-Carbamoyl-L-aspartate. Carbamoyl phosphate + L-Aspartate <=> Orthophosphate + N-Carbamoyl-L-aspartate (R01397, EC 2.1.3.2). Catalysed by carbamoyl-phosphate synthase / aspartate carbamoyltransferase / dihydroorotase: CAD.
  N-Carbamoyl-L-aspartate => (S)-Dihydroorotate. (S)-Dihydroorotate + H2O <=> N-Carbamoyl-L-aspartate (R01993, EC 3.5.2.3). Catalysed by carbamoyl-phosphate synthase / aspartate carbamoyltransferase / dihydroorotase: CAD.
  Orotate + 5-Phospho-alpha-D-ribose 1-diphosphate => Orotidine 5'-phosphate. Orotidine 5'-phosphate + Diphosphate <=> Orotate + 5-Phospho-alpha-D-ribose 1-diphosphate (R01870, EC 2.4.2.10). Catalysed by uridine monophosphate synthetase: UMPS (136558716).
  Orotidine 5'-phosphate => UMP. Orotidine 5'-phosphate <=> UMP + CO2 (R00965, EC 4.1.1.23). Catalysed by uridine monophosphate synthetase: UMPS.
  Pantothenate => D-4'-Phosphopantothenate. ATP + Pantothenate <=> ADP + D-4'-Phosphopantothenate (R03018, EC 2.7.1.33). Catalysed by type II pantothenate kinase: PANK2 (136555776), PANK1 (136559280), PANK3 (136562854).
  10-Formyltetrahydrofolate => Tetrahydrofolate. Tetrahydrofolate + Formate + ATP <=> ADP + Orthophosphate + 10-Formyltetrahydrofolate (R00943, EC 6.3.4.3). Catalysed by monofunctional C1-tetrahydrofolate synthase, mitochondrial: MTHFD1L (136554742).
  Octanoyl-[acp] => [Glycine cleavage system H]-N6-octanoyl-L-lysine. Octanoyl-[acp] + Glycine cleavage system H <=> [Glycine cleavage system H]-N6-octanoyl-L-lysine + Acyl-carrier protein (R12428, EC 2.3.1.181). Catalysed by lipoyl(octanoyl) transferase 2: LIPT2 (136568023).
  7,8-Dihydroneopterin 3'-triphosphate => 7,8-Dihydroneopterin. 7,8-Dihydroneopterin 3'-triphosphate + 3 H2O <=> 7,8-Dihydroneopterin + 3 Orthophosphate (R04620, EC 3.1.3.1). Catalysed by alkaline phosphatase: 136560855.
  Phylloquinol => Vitamin K1 epoxide. Gla protein + Vitamin K1 epoxide + H2O <=> Gla protein precursor + Phylloquinol + CO2 + Oxygen (R05144, EC 4.1.1.90). Catalysed by vitamin K-dependent gamma-carboxylase: GGCX (136567753).
  Vitamin K1 epoxide => Phylloquinone. Phylloquinone + Oxidized dithiothreitol + H2O <=> Vitamin K1 epoxide + Dithiothreitol (R03511, EC 1.17.4.4). Catalysed by vitamin-K-epoxide reductase (warfarin-sensitive): VKORC1L1 (136565118).
  Heme => Heme O. Heme + H2O + trans,trans-Farnesyl diphosphate <=> Heme O + Diphosphate (R07411, EC 2.5.1.141). Catalysed by heme o synthase: COX10 (136566525).
  7,8-Dihydroneopterin 3'-triphosphate => 6-Pyruvoyltetrahydropterin. 7,8-Dihydroneopterin 3'-triphosphate <=> 6-Pyruvoyltetrahydropterin + Triphosphate (R04286, EC 4.2.3.12). Catalysed by 6-pyruvoyltetrahydropterin/6-carboxytetrahydropterin synthase: PTS (136565702).
  Menaquinol => 2,3-Epoxymenaquinone. 2,3-Epoxymenaquinone + Gla protein + H2O <=> Menaquinol + Gla protein precursor + CO2 + Oxygen (R09991, EC 4.1.1.90). Catalysed by vitamin K-dependent gamma-carboxylase: GGCX.
  2,3-Epoxymenaquinone => Menaquinone. 2,3-Epoxymenaquinone + Dithiothreitol <=> Menaquinone + Oxidized dithiothreitol + H2O (R09992, EC 1.17.4.4). Catalysed by vitamin-K-epoxide reductase (warfarin-sensitive): VKORC1L1.
  NAD+ => NADP+. ATP + NAD+ <=> ADP + NADP+ (R00104, EC 2.7.1.23). Catalysed by NAD+ kinase: NADK (136565495), NADK2 (136568660).
  Dihydrofolate <=> Folate. Dihydrofolate + NAD+ <=> Folate + NADH + H+ (R02235, EC 1.5.1.3). Catalysed by dihydrofolate reductase: DHFR.
  Folate => Tetrahydrofolate. Tetrahydrofolate + 2 NAD+ <=> Folate + 2 NADH + 2 H+ (R00937, EC 1.5.1.3). Catalysed by dihydrofolate reductase: DHFR.
  Folate => Tetrahydrofolate. Tetrahydrofolate + 2 NADP+ <=> Folate + 2 NADPH + 2 H+ (R00940, EC 1.5.1.3). Catalysed by dihydrofolate reductase: DHFR.
  Dihydrofolate <=> Folate. Dihydrofolate + NADP+ <=> Folate + NADPH + H+ (R02236, EC 1.5.1.3). Catalysed by dihydrofolate reductase: DHFR.
  Enzyme N6-(dihydrolipoyl)lysine <=> Enzyme N6-(lipoyl)lysine. Enzyme N6-(dihydrolipoyl)lysine + NAD+ <=> Enzyme N6-(lipoyl)lysine + NADH + H+ (R07618, EC 1.8.1.4). Catalysed by dihydrolipoyl dehydrogenase: DLD (136557188).
  beta-Carotene => Retinal. beta-Carotene + Oxygen <=> 2 Retinal (R00032, EC 1.13.11.63). Catalysed by beta-carotene 15,15'-dioxygenase: BCO1 (136561394).
  Pyridoxal <=> Pyridoxal phosphate. Pyridoxal phosphate + H2O <=> Pyridoxal + Orthophosphate (R00173, EC 3.1.3.74). Catalysed by pyridoxal phosphatase: PDXP (136556466); pyridoxal phosphate phosphatase PHOSPHO2: PHOSPHO2 (136559061).
  L-Methionine => S-Adenosyl-L-methionine. Orthophosphate + Diphosphate + S-Adenosyl-L-methionine <=> ATP + L-Methionine + H2O (R00177, EC 2.5.1.6). Catalysed by S-adenosylmethionine synthetase: MAT1A (136559588), MAT2B (136563001), MAT2A (136567755).
  Nicotinate => Nicotinate D-ribonucleotide. Nicotinate D-ribonucleotide + Diphosphate + ADP + Orthophosphate <=> Nicotinate + 5-Phospho-alpha-D-ribose 1-diphosphate + ATP + H2O + H+ (R01724, EC 6.3.4.21). Catalysed by nicotinate phosphoribosyltransferase: NAPRT (136555734).
  Cob(I)alamin => Cobamide coenzyme. ATP + Cob(I)alamin <=> Triphosphate + Cobamide coenzyme (R01492, EC 2.5.1.17). Catalysed by cob(I)alamin adenosyltransferase: MMAB.
  Pyridoxine <=> Pyridoxine phosphate. Pyridoxine + Orthophosphate <=> Pyridoxine phosphate + H2O (R01911, EC 3.1.3.74). Catalysed by pyridoxal phosphatase: PDXP; pyridoxal phosphate phosphatase PHOSPHO2: PHOSPHO2.
  L-Cysteine => [Enzyme]-S-sulfanylcysteine. [Enzyme]-cysteine + L-Cysteine <=> [Enzyme]-S-sulfanylcysteine + L-Alanine (R07460, EC 2.8.1.7). Catalysed by cysteine desulfurase: NFS1 (136563738).
  7,8-Dihydrobiopterin => Tetrahydrobiopterin. Tetrahydrobiopterin + NADP+ <=> 7,8-Dihydrobiopterin + NADPH + H+ (R11765, EC 1.5.1.3). Catalysed by dihydrofolate reductase: DHFR.
  THF-polyglutamate => Tetrahydrofolate. THF-polyglutamate + (n-1) H2O <=> Tetrahydrofolate + (n-1) L-Glutamate (R04242, EC 3.4.19.9). Catalysed by gamma-glutamyl hydrolase: GGH (136554713).

Modules complete in this genome:
  Ubiquinone biosynthesis, eukaryotes, 4-hydroxybenzoate + polyprenyl-PP => ubiquinone (M00128)
  Adenine ribonucleotide biosynthesis, IMP => ADP,ATP (M00049)
  Glutathione biosynthesis, glutamate => glutathione (M00118)
  Heme biosynthesis, animals and fungi, glycine => heme (M00868)
  Lipoic acid biosynthesis, eukaryotes, octanoyl-ACP => dihydrolipoyl-H (M00882)
  Lipoic acid biosynthesis, animals and bacteria, octanoyl-ACP => dihydrolipoyl-H => dihydrolipoyl-E2 (M00883)
